Synthesis and degradation of ketone bodies in an organism or community that the file does not name
Subsystem of 1496.2126.PATRIC.KEGGprot.bhi (csbl/cdifficile_diet_interactions), a genome-scale metabolic model of an organism or community that the file does not name. It holds 3 reactions and 2 genes.
The model file names no subsystems; reactions are grouped by the subsystem or pathway that their identifiers have in BiGG, VMH, KEGG or MetaCyc, so a group may be only a fragment of its pathway.
The model names genes by KEGG entries, such as cdf:CD630_26790. These are probably homologs, not this organism's own genes.

1. 3-Hydroxybutanoate:Nad+ Oxidoreductase, Glyoxysome (rxn34633_c), EC 1.1.1.30
   (R)-3-Hydroxybutanoate + NAD <=> Acetoacetate + NADH + H+  (cytosol)
   Genes: cdf:CD630_26790

2. Hydroxymethylglutaryl Coenzyme A Lyase (rxn27937_c), EC 4.1.3.4
   HMG-CoA => Acetyl-CoA + Acetoacetate  (cytosol)
   Genes: cdc:CD196_0747

3. Acetyl-Coa:Acetoacetyl-Coa C-Acetyltransferase (Thioester-Hydrolysing, Carboxymethyl-Forming) (rxn01454_c), EC 2.3.3.10, 4.1.3.5
   H2O + Acetyl-CoA + Acetoacetyl-CoA => CoA + H+ + HMG-CoA  (cytosol)

Genes: cdf:CD630_26790, cdc:CD196_0747